Cardiolipin Biosynthesis CL(i-13:0/17:0/17:0/i-21:0) (SMP0665357)

Organism: Rattus norvegicus
Category: Metabolite Pathway / Metabolic
Propagated by homology from SMP0224846

Description:
Cardiolipin (CL) is an important component of the inner mitochondrial membrane where it constitutes about 20% of the total lipid composition. It is essential for the optimal function of numerous enzymes that are involved in mitochondrial energy metabolism (Wikipedia). Cardiolipin biosynthesis occurs mainly in the mitochondria, but there also exists an alternative synthesis route for CDP-diacylglycerol that takes place in the endoplasmic reticulum. This second route may supplement this pathway. All membrane-localized enzymes are coloured dark green in the image. First, dihydroxyacetone phosphate (or glycerone phosphate) from glycolysis is used by the cytosolic enzyme glycerol-3-phosphate dehydrogenase [NAD(+)] to synthesize sn-glycerol 3-phosphate. Second, the mitochondrial outer membrane enzyme glycerol-3-phosphate acyltransferase esterifies an acyl-group to the sn-1 position of sn-glycerol 3-phosphate to form 1-acyl-sn-glycerol 3-phosphate (lysophosphatidic acid or LPA). Third, the enzyme 1-acyl-sn-glycerol-3-phosphate acyltransferase converts LPA into phosphatidic acid (PA or 1,2-diacyl-sn-glycerol 3-phosphate) by esterifying an acyl-group to the sn-2 position of the glycerol backbone. PA is then transferred to the inner mitochondrial membrane to continue cardiolipin synthesis. Fourth, magnesium-dependent phosphatidate cytidylyltransferase catalyzes the conversion of PA into CDP-diacylglycerol. Fifth, CDP-diacylglycerol--glycerol-3-phosphate 3-phosphatidyltransferase synthesizes phosphatidylglycerophosphate (PGP). Sixth, phosphatidylglycerophosphatase and protein-tyrosine phosphatase dephosphorylates PGP to form phosphatidylglycerol (PG). Last, cardiolipin synthase catalyzes the synthesis of cardiolipin by transferring a phosphatidyl group from a second CDP-diacylglycerol to PG. It requires a divalent metal cation cofactor.

References:
PMID 15057822, PMID 22673903, PMID 15489334, PMID 15632090